Pathway: Tyrosine metabolism - Bacillus thuringiensis serovar kurstaki YBT-1520
KEGG pathway bthr00350
Organism: Bacillus thuringiensis serovar kurstaki YBT-1520 (Prokaryotes > Bacteria > Bacilli > Bacillus)
Derived from the reference map by orthology, which does not show that the pathway is active here.
Only part of this genome's gene assignments is listed here.
Class: Metabolism > Amino acid metabolism

Reactions:
- L-Tyrosine <=> 3-(4-Hydroxyphenyl)pyruvate. L-Tyrosine + 2-Oxoglutarate <=> 3-(4-Hydroxyphenyl)pyruvate + L-Glutamate (R00734, EC 2.6.1.1). Catalysed by aspartate aminotransferase: YBT1520_08855.
- L-Tyrosine => 3-(4-Hydroxyphenyl)pyruvate. L-Tyrosine + H2O + Oxygen <=> 3-(4-Hydroxyphenyl)pyruvate + Ammonia + Hydrogen peroxide (R00729, EC 1.4.3.2). Catalysed by L-amino-acid oxidase: YBT1520_10410.
- 3-(4-Hydroxyphenyl)pyruvate => Homogentisate. 3-(4-Hydroxyphenyl)pyruvate + Oxygen <=> Homogentisate + CO2 (R02521, EC 1.13.11.27). Catalysed by 4-hydroxyphenylpyruvate dioxygenase: YBT1520_01125.
- Succinate semialdehyde => Succinate. Succinate semialdehyde + NAD+ + H2O <=> Succinate + NADH + H+ (R00713, EC 1.2.1.16). Catalysed by succinate-semialdehyde dehydrogenase / glutarate-semialdehyde dehydrogenase: YBT1520_02170.
- Succinate semialdehyde => Succinate. Succinate semialdehyde + NADP+ + H2O <=> Succinate + NADPH + H+ (R00714, EC 1.2.1.16, 1.2.1.79). Catalysed by succinate-semialdehyde dehydrogenase / glutarate-semialdehyde dehydrogenase: YBT1520_02170.
- 3,4-Dihydroxyphenylethyleneglycol <=> 3,4-Dihydroxymandelaldehyde. 3,4-Dihydroxyphenylethyleneglycol + NAD+ <=> 3,4-Dihydroxymandelaldehyde + NADH + H+ (R04880, EC 1.1.1.1). Catalysed by alcohol dehydrogenase: YBT1520_18460; S-(hydroxymethyl)glutathione dehydrogenase / alcohol dehydrogenase: YBT1520_14035; acetaldehyde dehydrogenase / alcohol dehydrogenase: YBT1520_23205; alcohol dehydrogenase, propanol-preferring: YBT1520_12265.
